Propanoate metabolism in Burkholderia cenocepacia H111
Subsystem of AGORA2 Burkholderia cenocepacia H111, a genome-scale metabolic model of Burkholderia cenocepacia H111, version 2.01. It holds 16 reactions and 59 genes.

1. 2-Hydroxybutyrate:NAD+ Oxidoreductase, EC 1.1.1.27
   2-Hydroxybutyrate + Nicotinamide adenine dinucleotide <-> 2-Oxobutanoate + proton + Nicotinamide adenine dinucleotide - reduced  (cytosol)
   Genes: I35_RS08420 or I35_RS27235

2. 3-Hydroxypropionate Dehydrogenase, EC 1.1.1.59
   3-hydroxypropionate + Nicotinamide adenine dinucleotide <-> proton + 3-oxopropanoate + Nicotinamide adenine dinucleotide - reduced  (cytosol)
   Genes: I35_RS03325

3. 3-Oxopropanoate:NADP+ oxidoreductase (decarboxylating, CoA-acetylating)
   Coenzyme A + 3-oxopropanoate + Nicotinamide adenine dinucleotide phosphate <-> proton + Malonyl-CoA + Nicotinamide adenine dinucleotide phosphate - reduced  (cytosol)
   Genes: asd or I35_RS21020

4. Malonyl CoA pyruvate carboxytransferase
   Malonyl-CoA + Pyruvate <-> Acetyl-CoA + Oxaloacetate  (cytosol)
   Genes: I35_RS25610 or WL90_RS04155 or WP_006485851.1 or I35_RS03645

5. 2-Methylcitrate Synthase, EC 2.3.3.5
   Water + Oxaloacetate + Propanoyl-CoA -> 2-methylcitrate(3-) + Coenzyme A + proton  (cytosol)
   Genes: (I35_RS29360 or prpC or I35_RS31125) or I35_RS10215

6. 2-methylcitrate dehydratase, EC 4.2.1.79
   2-methylcitrate(3-) -> (Z)-but-2-ene-1,2,3-tricarboxylate + Water  (cytosol)
   Genes: (I35_RS20890 or WL90_RS25900 or WP_006497854.1) or I35_RS29355 or I35_RS31940

7. 2-methylisocitrate dehydratase, EC 4.2.1.99
   (Z)-but-2-ene-1,2,3-tricarboxylate + Water -> (2S,3R)-3-hydroxybutane-1,2,3-tricarboxylate  (cytosol)

8. methylisocitrate lyase, EC 4.1.3.30
   (2S,3R)-3-hydroxybutane-1,2,3-tricarboxylate <-> Pyruvate + Succinate  (cytosol)
   Genes: (I35_RS29365 or prpB) or WP_006497319.1

9. S 2 Methyl 3 oxopropanoyl CoA pyruvate carboxyltransferase
   (S)-methylmalonyl-CoA(5-) + Pyruvate <-> Oxaloacetate + Propanoyl-CoA  (cytosol)
   Genes: I35_RS03645 or WP_006485851.1 or WL90_RS04155 or I35_RS25610

10. Propanoyl-CoA:FAD 2,3-oxidoreductase
   Flavin adenine dinucleotide oxidized + Propanoyl-CoA <-> Flavin adenine dinucleotide reduced + acryloyl-CoA(4-)  (cytosol)
   Genes: I35_RS23965 or WP_006483124.1

11. Phosphate acetyltransferase, EC 2.3.1.8
   hydrogenphosphate + Propanoyl-CoA -> Coenzyme A + Propanoyl phosphate  (cytosol)
   Genes: WP_043204841.1 or WP_006490729.1 or I35_RS21615

12. Acetoacetyl Coenzyme A:Acetate Coa-Transferase, EC 6.2.1.16
   Acetoacetate + ATP + Coenzyme A -> Acetoacetyl-CoA + AMP + Diphosphate  (cytosol)
   Genes: unknown gene and (I35_RS13160 or WP_006496360.1 or I35_RS33885 or WP_006497320.1 or I35_RS17010 or I35_RS20180 or I35_RS07155 or I35_RS02090 or I35_RS31140 or I35_RS00195 or WP_006498932.1 or I35_RS27010 or I35_RS17540 or I35_RS23950 or WL90_RS02490 or WP_043204581.1 or WP_006495321.1 or I35_RS26215 or WP_006498529.1 or I35_RS31200 or I35_RS26530 or I35_RS00240)

13. Acetate Coenzyme A Ligase (ADP-Forming), EC 6.2.1.13
   ATP + Coenzyme A + Propionate -> ADP + hydrogenphosphate + Propanoyl-CoA  (cytosol)
   Genes: unknown gene and (I35_RS11065 or I35_RS26825 or WP_046338046.1 or WP_006482763.1 or I35_RS27715 or I35_RS05950 or I35_RS33365)

14. ATP:branched-chain-fatty-acid 1-phosphotransferase
   ATP + proton + Isobutyrate, 2-Methylpropanoate <-> 2-Methylpropanoyl phosphate + ADP  (cytosol)
   Genes: WL90_RS10905

15. methylmalonyl-CoA epimerase, EC 5.1.99.1
   (R)-methylmalonyl-CoA(5-) <-> (S)-methylmalonyl-CoA(5-)  (cytosol)
   Genes: I35_RS21380

16. (S)-Methylmalonyl-CoA hydrolase
   Water + (S)-methylmalonyl-CoA(5-) <-> Methylmalonate + Coenzyme A + proton  (cytosol)
   Genes: I35_RS04790 or I35_RS13915

Genes: I35_RS08420, I35_RS27235, I35_RS03325, I35_RS13160, WP_006496360.1, I35_RS33885, WP_006497320.1, I35_RS17010, I35_RS20180, I35_RS07155, I35_RS02090, I35_RS31140, I35_RS00195, WP_006498932.1, I35_RS27010, I35_RS17540, I35_RS23950, WL90_RS02490, WP_043204581.1, WP_006495321.1, I35_RS26215, WP_006498529.1, I35_RS31200, I35_RS26530, I35_RS00240, I35_RS11065, I35_RS26825, WP_046338046.1, WP_006482763.1, I35_RS27715, I35_RS05950, I35_RS33365, WL90_RS10905, I35_RS25610, WL90_RS04155, WP_006485851.1, I35_RS03645, I35_RS20890, WL90_RS25900, WP_006497854.1, I35_RS29355, I35_RS31940, I35_RS29365, prpB, WP_006497319.1, I35_RS29360, prpC, I35_RS31125, I35_RS10215, I35_RS04790, I35_RS13915, I35_RS21380, asd, I35_RS21020, I35_RS23965, WP_006483124.1, WP_043204841.1, WP_006490729.1, I35_RS21615